Klebsiella_oxytoca_Metacyc (JunGeng/Microbiota-D3): adenosylcobalamin biosynthesis from adenosylcobinamide-GDP I
Organism: Klebsiella oxytoca
3 reactions and 3 genes.

1. nicotinate D-ribonucleotide:5,6-dimethylbenzimidazole phospho-D-ribosyltransferase;nicotinate-nucleotide--dimethylbenzimidazole phosphoribosyltransferase (DMBPPRIBOSYLTRANS-RXN), EC 2.4.2.21
   5,6-dimethylbenzimidazole + beta-nicotinate D-ribonucleotide -> alpha-ribazole 5'-phosphate + nicotinate + H+  (system)
   Genes: WP_004853701.1

2. adenosyl-cobalamin-5'-phosphate synthase;adenosylcobinamide-GDP:alpha-ribazole-5-phosphate ribazoletransferase;cobalamin 5'-phosphate synthase;adenosylcobalamin synthase (COBALAMIN5PSYN-RXN), EC 2.7.8.26
   adenosylcobinamide-GDP + alpha-ribazole 5'-phosphate -> adenosylcobalamin 5'-phosphate + GMP + H+  (system)
   Genes: WP_014838908.1

3. adenosylcobalamine-5'-phosphate phosphatase;alpha-ribazole-5'-phosphate phosphatase;adenosylcobalamin 5'-phosphate phosphatase (RXN-8770), EC 3.1.3.73
   adenosylcobalamin 5'-phosphate + H2O -> adenosylcobalamin + phosphate  (system)
   Genes: WP_025106398.1
   Evidence: PMID 12195810

Genes: WP_004853701.1, WP_014838908.1, WP_025106398.1